One subsystem of AGORA2 Escherichia coli UMN026, a genome-scale metabolic model of Escherichia coli UMN026, version 2.01: 191 reactions and 29 genes (part 1 of 2).

- 14-methyl-hexa-decanoyl-ACP + CoA <=> acyl carrier protein + fa12coa,Anteiso-C17:0 CoA Anteisoheptadecanoyl-CoA in the cytosol. 14-methyl-hexa-decanoyl-ACP[acyl-carrier-protein] transferase (EC 2.3.1.180), encoded by ECUMN_1267.
- 2-methylbutanoyl-CoA(4-) + acyl carrier protein <=> 2-methylbutanoyl-ACP,2-methylbutyryl-ACP + CoA in the cytosol. 2-methylbutanoyl-CoA[acyl-carrier-protein] transferase (EC 2.3.1.180), encoded by ECUMN_1267.
- 12-methyl-tetra-decanoyl-ACP + CoA <=> acyl carrier protein + fa4coa,Anteiso-C15:0 CoA Anteisopentadecanoyl-CoA in the cytosol. 12-methyl-tetra-decanoyl-ACP[acyl-carrier-protein] transferase (EC 2.3.1.180), encoded by ECUMN_1267.
- acyl carrier protein + isobutyryl-CoA(4-) <=> 2-methylpropionyl-ACP,isobutyryl-ACP + CoA in the cytosol. 2-methylpropionyl-CoA[acyl-carrier-protein] transferase (EC 2.3.1.180), encoded by ECUMN_1267.
- 14-methyl-pentadecanoyl-ACP + CoA <=> acyl carrier protein + fa6coa,Iso-C16:0 CoA Isohexadecanoyl-CoA in the cytosol. 14-methyl-pentadecanoyl-ACP[acyl-carrier-protein] transferase (EC 2.3.1.180), encoded by ECUMN_1267.
- 15-methyl-hexa-decanoyl-ACP + CoA <=> acyl carrier protein + fa11coa, Iso-C17:0 CoA Isoheptadecanoyl-CoA in the cytosol. 15-methyl-hexa-decanoyl-ACP[acyl-carrier-protein] transferase (EC 2.3.1.180), encoded by ECUMN_1267.
- 13-methyl-tetra-decanoyl-ACP + CoA <=> acyl carrier protein + fa3coa,Iso-C15:0 CoA Isopentadecanoyl-CoA in the cytosol. 13-methyl-tetra-decanoyl-ACP[acyl-carrier-protein] transferase (EC 2.3.1.180), encoded by ECUMN_1267.
- 12-methyl-tridecanoyl-ACP + CoA <=> acyl carrier protein + fa1coa,Iso-C14:0 CoA Isotetradecanoyl-CoA in the cytosol. 12-methyl-tridecanoyl-ACP[acyl-carrier-protein] transferase (EC 2.3.1.180), encoded by ECUMN_1267.
- acyl carrier protein + Isovaleryl-CoA <=> 3-methylbutanoyl-ACP,isovaleryl-ACP + CoA in the cytosol. 3-methylbutanoyl-CoA[acyl-carrier-protein] transferase (EC 2.3.1.180), encoded by ECUMN_1267.
- CoA + Palmitoyl-ACP (n-C16:0ACP) <=> acyl carrier protein + Palmitoyl-CoA (n-C16:0CoA) in the cytosol. hexadecanoyl-ACP[acyl-carrier-protein] transferase (EC 2.3.1.180), encoded by ECUMN_1267.
- CoA + Octadecanoyl-ACP (n-C18:0ACP) <=> acyl carrier protein + Stearoyl-CoA (n-C18:0CoA) in the cytosol. stearyl-ACP[acyl-carrier-protein] transferase (EC 2.3.1.180), encoded by ECUMN_1267.
- CoA + Myristoyl-ACP (n-C14:0ACP) <=> acyl carrier protein + Tetradecanoyl-CoA (n-C14:0CoA) in the cytosol. tetradecanoyl-ACP[acyl-carrier-protein] transferase (EC 2.3.1.180), encoded by ECUMN_1267.
- 1-tetradecanoyl-sn-glycerol 3-phosphate + Tetradecanoyl-CoA (n-C14:0CoA) => CoA + 1,2-ditetradecanoyl-sn-glycerol 3-phosphate in the cytosol. myristoyl-1-acylglycerol-3-phosphate O-acyltransferase (EC 2.3.1.51), encoded by ECUMN_3501.
- CTP + H+ + 1,2-ditetradecanoyl-sn-glycerol 3-phosphate => CDP-1,2-ditetradecanoylglycerol + Diphosphate in the cytosol. CDP-diacylglycerol synthetase (n-C14:0) (EC 2.7.7.41), encoded by ECUMN_0172 or ECUMN_1655.
- CDP-1,2-ditetradecanoylglycerol + H2O => CMP + 2 H+ + 1,2-ditetradecanoyl-sn-glycerol 3-phosphate in the cytosol. CDP-Diacylglycerol pyrophostatase (n-C14:0) (EC 3.6.1.26), encoded by ECUMN_4446.
- CDP-1,2-ditetradecanoylglycerol + Glycerol 3-phosphate => CMP + H+ + Phosphatidylglycerophosphate (ditetradecanoyl, n-C14:0) in the cytosol. Phosphatidylglycerol synthase (n-C14:0) (EC 2.7.8.5), encoded by ECUMN_2204 or ECUMN_1654.
- H2O + Phosphatidylglycerophosphate (ditetradecanoyl, n-C14:0) => Phosphatidylglycerol (ditetradecanoyl, n-C14:0) + phosphate in the cytosol. phosphatidylglycerol phosphate phosphatase (n-C14:0) (EC 3.1.3.27), encoded by ECUMN_0456 or ECUMN_1580.
- 2 Phosphatidylglycerol (ditetradecanoyl, n-C14:0) <=> cardiolipin (tetratetradecanoyl, n-C14:0) + Glycerol in the cytosol. myristoyl-cardiolipin synthase (EC 2.7.8.-), encoded by ECUMN_1546 or ECUMN_0933.
- 2 Phosphatidylglycerol (dihexadecanoyl, n-C16:0) <=> cardiolipin (tetrahexadecanoyl, n-C16:0) + Glycerol in the cytosol. palmitoyl-cardiolipin synthase (EC 2.7.8.-), encoded by ECUMN_1546 or ECUMN_0933.
- 2 Phosphatidylglycerol (dioctadecanoyl, n-C18:0) <=> cardiolipin (tetraoctadecanoyl, n-C18:0) + Glycerol in the cytosol. stearoyl-cardiolipin synthase (EC 2.7.8.-), encoded by ECUMN_1546 or ECUMN_0933.
- 2 Phosphatidylglycerol (12-methyl-tetradecanoyl, anteiso-C15) <=> cardiolipin (12-methyl-tetradecanoyl, anteiso-C15) + Glycerol in the cytosol. anteisopentadecanoyl-cardiolipin synthase (EC 2.7.8.-), encoded by ECUMN_1546 or ECUMN_0933.
- 2 Phosphatidylglycerol (14-methyl-hexadecanoyl, anteiso-C17) <=> cardiolipin (14-methyl-hexadecanoyl, anteiso-C17) + Glycerol in the cytosol. anteisoheptadecanoyl-cardiolipin synthase (EC 2.7.8.-), encoded by ECUMN_1546 or ECUMN_0933.
- 2 Phosphatidylglycerol (12-methyltridecanoyl, iso-C14) <=> cardiolipin (12-methyl-tridecanoyl, iso-C14) + Glycerol in the cytosol. isotetradecanoyl-cardiolipin synthase (EC 2.7.8.-), encoded by ECUMN_1546 or ECUMN_0933.
- 2 Phosphatidylglycerol (13-methyltetradecanoyl, iso-C15) <=> cardiolipin (13-methyl-tetradecanoyl, iso-C15) + Glycerol in the cytosol. isopentadecanoyl-cardiolipin synthase (EC 2.7.8.-), encoded by ECUMN_0933 or ECUMN_1546.
- 2 Phosphatidylglycerol (14-methylpentadecanoyl, iso-C16) <=> cardiolipin (14-methyl-pentadecanoyl, iso-C16) + Glycerol in the cytosol. isohexadecanoyl-cardiolipin synthase (EC 2.7.8.-), encoded by ECUMN_0933 or ECUMN_1546.
- 2 Phosphatidylglycerol (15-methyl-hexadecanoyl, iso-C17) <=> cardiolipin (15-methyl-hexadecanoyl, iso-C17) + Glycerol in the cytosol. isoheptadecanoyl-cardiolipin synthase (EC 2.7.8.-), encoded by ECUMN_0933 or ECUMN_1546.
- Glycerol + NAD+ => glycerone + H+ + NADH in the cytosol. Glycerol dehydrogenase (EC 1.1.1.6), encoded by ECUMN_4477 or ECUMN_0694.
- ATP + Glycerol => ADP + Glycerol 3-phosphate + H+ in the cytosol. Glycerol Kinase (EC 2.7.1.30), encoded by ECUMN_4454.
- Dodecanoyl-ACP (n-C12:0ACP) + Glycerol 3-phosphate => 1-acyl-sn-glycerol 3-phosphate(2-) + acyl carrier protein in the cytosol. glycerol-3-phosphate acyltransferase (C12:0) (EC 2.3.1.15), encoded by ECUMN_4575 or (ECUMN_3542 and ECUMN_1265).
- 1-acyl-sn-glycerol 3-phosphate(2-) + Dodecanoyl-ACP (n-C12:0ACP) => acyl carrier protein + 1,2-didodecanoyl-sn-glycerol 3-phosphate in the cytosol. 1-tetradecanoyl-sn-glycerol 3-phosphate O-acyltransferase (n-C12:0) (EC 2.3.1.51), encoded by ECUMN_3501.
- CTP + H+ + 1,2-didodecanoyl-sn-glycerol 3-phosphate => CDP-1,2-didodecanoylglycerol + Diphosphate in the cytosol. CDP-diacylglycerol synthetase (n-C12:0) (EC 2.7.7.41), encoded by ECUMN_0172 or ECUMN_1655.
- CDP-1,2-didodecanoylglycerol + H2O => CMP + 2 H+ + 1,2-didodecanoyl-sn-glycerol 3-phosphate in the cytosol. CDP-Diacylglycerol pyrophostatase (n-C12:0) (EC 3.6.1.26), encoded by ECUMN_4446.
- CDP-1,2-didodecanoylglycerol + Glycerol 3-phosphate => CMP + H+ + Phosphatidylglycerophosphate (didodecanoyl, n-C12:0) in the cytosol. Phosphatidylglycerol synthase (n-C12:0) (EC 2.7.8.5), encoded by ECUMN_1654 or ECUMN_2204.
- H2O + Phosphatidylglycerophosphate (didodecanoyl, n-C12:0) => Phosphatidylglycerol (didodecanoyl, n-C12:0) + phosphate in the cytosol. phosphatidylglycerol phosphate phosphatase (n-C14:0) (EC 3.1.3.27), encoded by ECUMN_0456 or ECUMN_1580.
- CDP-1,2-didodecanoylglycerol + L-serine => CMP + H+ + phosphatidylserine (didodecanoyl, n-C12:0) in the cytosol. Phosphatidylserine syntase (n-C12:0) (EC 2.7.8.8), encoded by ECUMN_2911.
- H+ + phosphatidylserine (didodecanoyl, n-C12:0) => CO2 + phosphatidylethanolamine (didodecanoyl, n-C12:0) in the cytosol. Phosphatidylserine decarboxylase (n-C12:0) (EC 4.1.1.65), encoded by ECUMN_4694.
- 1-acyl-sn-glycerol 3-phosphate(2-) + H2O => laurate + Glycerol 3-phosphate + H+ in the cytosol. Lysophospholipase L1 (2-acylglycerophosphotidate, n-C12:0) (EC 3.1.1.5), encoded by ECUMN_4351.
- Glycerol 3-phosphate + Myristoyl-ACP (n-C14:0ACP) => 1-tetradecanoyl-sn-glycerol 3-phosphate + acyl carrier protein in the cytosol. glycerol-3-phosphate acyltransferase (C14:0) (EC 2.3.1.15), encoded by ECUMN_4575 or (ECUMN_1265 and ECUMN_3542).
- 1-tetradecanoyl-sn-glycerol 3-phosphate + Myristoyl-ACP (n-C14:0ACP) => acyl carrier protein + 1,2-ditetradecanoyl-sn-glycerol 3-phosphate in the cytosol. 1-tetradecanoyl-sn-glycerol 3-phosphate O-acyltransferase (n-C14:0) (EC 2.3.1.51), encoded by ECUMN_3501.
- 1-tetradecanoyl-sn-glycerol 3-phosphate + H2O => Glycerol 3-phosphate + H+ + tetradecanoate (n-C14:0) in the cytosol. Lysophospholipase L1 (2-acylglycerophosphotidate, n-C14:0) (EC 3.1.1.5), encoded by ECUMN_4351.
- Glycerol 3-phosphate + cis-tetradec-7-enoyl-[acyl-carrier protein] (n-C14:1) => 1-tetradec-7-enoyl-sn-glycerol 3-phosphate + acyl carrier protein in the cytosol. glycerol-3-phosphate acyltransferase (C14:1) (EC 2.3.1.15), encoded by ECUMN_4575 or (ECUMN_3542 and ECUMN_1265).
- 1-tetradec-7-enoyl-sn-glycerol 3-phosphate + cis-tetradec-7-enoyl-[acyl-carrier protein] (n-C14:1) => acyl carrier protein + 1,2-ditetradec-7-enoyl-sn-glycerol 3-phosphate in the cytosol. 1-tetradec-7-enoyl-sn-glycerol 3-phosphate O-acyltransferase (n-C14:1) (EC 2.3.1.51), encoded by ECUMN_3501.
- CTP + H+ + 1,2-ditetradec-7-enoyl-sn-glycerol 3-phosphate => CDP-1,2-ditetradec-7-enoylglycerol + Diphosphate in the cytosol. CDP-diacylglycerol synthetase (n-C14:1) (EC 2.7.7.41), encoded by ECUMN_0172 or ECUMN_1655.
- CDP-1,2-ditetradec-7-enoylglycerol + H2O => CMP + 2 H+ + 1,2-ditetradec-7-enoyl-sn-glycerol 3-phosphate in the cytosol. CDP-Diacylglycerol pyrophostatase (n-C14:1) (EC 3.6.1.26), encoded by ECUMN_4446.
- CDP-1,2-ditetradec-7-enoylglycerol + Glycerol 3-phosphate => CMP + H+ + Phosphatidylglycerophosphate (ditetradec-7-enoyl, n-C14:1) in the cytosol. Phosphatidylglycerol synthase (n-C14:1) (EC 2.7.8.5), encoded by ECUMN_2204 or ECUMN_1654.
- H2O + Phosphatidylglycerophosphate (ditetradec-7-enoyl, n-C14:1) => Phosphatidylglycerol (ditetradec-7-enoyl, n-C14:1) + phosphate in the cytosol. phosphatidylglycerol phosphate phosphatase (n-C14:1) (EC 3.1.3.27), encoded by ECUMN_0456 or ECUMN_1580.
- CDP-1,2-ditetradec-7-enoylglycerol + L-serine => CMP + H+ + phosphatidylserine (ditetradec-7-enoyl, n-C14:1) in the cytosol. Phosphatidylserine syntase (n-C14:1) (EC 2.7.8.8), encoded by ECUMN_2911.
- H+ + phosphatidylserine (ditetradec-7-enoyl, n-C14:1) => CO2 + phosphatidylethanolamine (ditetradec-7-enoyl, n-C14:1) in the cytosol. Phosphatidylserine decarboxylase (n-C14:1) (EC 4.1.1.65), encoded by ECUMN_4694.
- 1-tetradec-7-enoyl-sn-glycerol 3-phosphate + H2O => Glycerol 3-phosphate + H+ + tetradecenoate (n-C14:1) in the cytosol. Lysophospholipase L1 (2-acylglycerophosphotidate, n-C14:1) (EC 3.1.1.5), encoded by ECUMN_4351.
- Glycerol 3-phosphate + Palmitoyl-ACP (n-C16:0ACP) => 1-hexadecanoyl-sn-glycerol 3-phosphate + acyl carrier protein in the cytosol. glycerol-3-phosphate acyltransferase (C16:0) (EC 2.3.1.15), encoded by ECUMN_4575 or (ECUMN_1265 and ECUMN_3542).
- 1-hexadecanoyl-sn-glycerol 3-phosphate + Palmitoyl-CoA (n-C16:0CoA) => CoA + 1,2-dihexadecanoyl-sn-glycerol 3-phosphate in the cytosol. palmitoyl-1-acylglycerol-3-phosphate O-acyltransferase (EC 2.3.1.51), encoded by ECUMN_3501.
- CTP + H+ + 1,2-dihexadecanoyl-sn-glycerol 3-phosphate => CDP-1,2-dihexadecanoylglycerol + Diphosphate in the cytosol. CDP-diacylglycerol synthetase (n-C16:0) (EC 2.7.7.41), encoded by ECUMN_0172 or ECUMN_1655.
- CDP-1,2-dihexadecanoylglycerol + H2O => CMP + 2 H+ + 1,2-dihexadecanoyl-sn-glycerol 3-phosphate in the cytosol. CDP-Diacylglycerol pyrophostatase (n-C16:0) (EC 3.6.1.26), encoded by ECUMN_4446.
- CDP-1,2-dihexadecanoylglycerol + Glycerol 3-phosphate => CMP + H+ + Phosphatidylglycerophosphate (dihexadecanoyl, n-C16:0) in the cytosol. Phosphatidylglycerol synthase (n-C16:0) (EC 2.7.8.5), encoded by ECUMN_1654 or ECUMN_2204.
- H2O + Phosphatidylglycerophosphate (dihexadecanoyl, n-C16:0) => Phosphatidylglycerol (dihexadecanoyl, n-C16:0) + phosphate in the cytosol. phosphatidylglycerol phosphate phosphatase (n-C16:0) (EC 3.1.3.27), encoded by ECUMN_0456 or ECUMN_1580.
- CDP-1,2-dihexadecanoylglycerol + L-serine => CMP + H+ + phosphatidylserine (dihexadecanoyl, n-C16:0) in the cytosol. Phosphatidylserine syntase (n-C16:0) (EC 2.7.8.8), encoded by ECUMN_2911.
- H+ + phosphatidylserine (dihexadecanoyl, n-C16:0) => CO2 + phosphatidylethanolamine (dihexadecanoyl, n-C16:0) in the cytosol. Phosphatidylserine decarboxylase (n-C16:0) (EC 4.1.1.65), encoded by ECUMN_4694.
- 1-hexadecanoyl-sn-glycerol 3-phosphate + Palmitoyl-ACP (n-C16:0ACP) => acyl carrier protein + 1,2-dihexadecanoyl-sn-glycerol 3-phosphate in the cytosol. 1-hexadecanoyl-sn-glycerol 3-phosphate O-acyltransferase (n-C16:0) (EC 2.3.1.51), encoded by ECUMN_3501.
- 1-hexadecanoyl-sn-glycerol 3-phosphate + H2O => Glycerol 3-phosphate + H+ + Hexadecanoate (n-C16:0) in the cytosol. Lysophospholipase L1 (2-acylglycerophosphotidate, n-C16:0) (EC 3.1.1.5), encoded by ECUMN_4351.
- Glycerol 3-phosphate + cis-hexadec-9-enoyl-[acyl-carrier protein] (n-C16:1) => 1-hexadec-9-enoyl-sn-glycerol 3-phosphate + acyl carrier protein in the cytosol. glycerol-3-phosphate acyltransferase (C16:1) (EC 2.3.1.15), encoded by ECUMN_4575 or (ECUMN_1265 and ECUMN_3542).
- 1-hexadec-9-enoyl-sn-glycerol 3-phosphate + cis-hexadec-9-enoyl-[acyl-carrier protein] (n-C16:1) => acyl carrier protein + 1,2-dihexadec-9-enoyl-sn-glycerol 3-phosphate in the cytosol. 1-hexadec-7-enoyl-sn-glycerol 3-phosphate O-acyltransferase (n-C16:1) (EC 2.3.1.51), encoded by ECUMN_3501.
- CTP + H+ + 1,2-dihexadec-9-enoyl-sn-glycerol 3-phosphate => CDP-1,2-dihexadec-9-enoylglycerol + Diphosphate in the cytosol. CDP-diacylglycerol synthetase (n-C16:1) (EC 2.7.7.41), encoded by ECUMN_0172 or ECUMN_1655.
- CDP-1,2-dihexadec-9-enoylglycerol + H2O => CMP + 2 H+ + 1,2-dihexadec-9-enoyl-sn-glycerol 3-phosphate in the cytosol. CDP-Diacylglycerol pyrophostatase (n-C16:1) (EC 3.6.1.26), encoded by ECUMN_4446.
- CDP-1,2-dihexadec-9-enoylglycerol + Glycerol 3-phosphate => CMP + H+ + Phosphatidylglycerophosphate (dihexadec-9-enoyl, n-C16:1) in the cytosol. Phosphatidylglycerol synthase (n-C16:1) (EC 2.7.8.5), encoded by ECUMN_1654 or ECUMN_2204.
- H2O + Phosphatidylglycerophosphate (dihexadec-9-enoyl, n-C16:1) => Phosphatidylglycerol (dihexadec-9-enoyl, n-C16:1) + phosphate in the cytosol. phosphatidylglycerol phosphate phosphatase (n-C16:1) (EC 3.1.3.27), encoded by ECUMN_0456 or ECUMN_1580.
- CDP-1,2-dihexadec-9-enoylglycerol + L-serine => CMP + H+ + phosphatidylserine (dihexadec-9-enoyl, n-C16:1) in the cytosol. Phosphatidylserine syntase (n-C16:1) (EC 2.7.8.8), encoded by ECUMN_2911.
- H+ + phosphatidylserine (dihexadec-9-enoyl, n-C16:1) => CO2 + phosphatidylethanolamine (dihexadec-9enoyl, n-C16:1) in the cytosol. Phosphatidylserine decarboxylase (n-C16:1) (EC 4.1.1.65), encoded by ECUMN_4694.
- 1-hexadec-9-enoyl-sn-glycerol 3-phosphate + H2O => Glycerol 3-phosphate + H+ + Hexadecenoate (n-C16:1) in the cytosol. Lysophospholipase L1 (2-acylglycerophosphotidate, n-C16:1) (EC 3.1.1.5), encoded by ECUMN_4351.
- Glycerol 3-phosphate + Octadecanoyl-ACP (n-C18:0ACP) => 1-octadecanoyl-sn-glycerol 3-phosphate + acyl carrier protein in the cytosol. glycerol-3-phosphate acyltransferase (C18:0) (EC 2.3.1.15), encoded by ECUMN_4575 or (ECUMN_3542 and ECUMN_1265).
- 1-octadecanoyl-sn-glycerol 3-phosphate + Stearoyl-CoA (n-C18:0CoA) => CoA + 1,2-dioctadecanoyl-sn-glycerol 3-phosphate in the cytosol. stearoyl-1-acylglycerol-3-phosphate O-acyltransferase (EC 2.3.1.51), encoded by ECUMN_3501.
- CTP + H+ + 1,2-dioctadecanoyl-sn-glycerol 3-phosphate => CDP-1,2-dioctadecanoylglycerol + Diphosphate in the cytosol. CDP-diacylglycerol synthetase (n-C18:0) (EC 2.7.7.41), encoded by ECUMN_1655 or ECUMN_0172.
- CDP-1,2-dioctadecanoylglycerol + H2O => CMP + 2 H+ + 1,2-dioctadecanoyl-sn-glycerol 3-phosphate in the cytosol. CDP-Diacylglycerol pyrophostatase (n-C18:0) (EC 3.6.1.26), encoded by ECUMN_4446.
- CDP-1,2-dioctadecanoylglycerol + Glycerol 3-phosphate => CMP + H+ + Phosphatidylglycerophosphate (dioctadecanoyl, n-C18:0) in the cytosol. Phosphatidylglycerol synthase (n-C18:0) (EC 2.7.8.5), encoded by ECUMN_2204 or ECUMN_1654.
- H2O + Phosphatidylglycerophosphate (dioctadecanoyl, n-C18:0) => Phosphatidylglycerol (dioctadecanoyl, n-C18:0) + phosphate in the cytosol. phosphatidylglycerol phosphate phosphatase (n-C18:0) (EC 3.1.3.27), encoded by ECUMN_0456 or ECUMN_1580.
- CDP-1,2-dioctadecanoylglycerol + L-serine => CMP + H+ + phosphatidylserine (dioctadecanoyl, n-C18:0) in the cytosol. Phosphatidylserine syntase (n-C18:0) (EC 2.7.8.8), encoded by ECUMN_2911.
- H+ + phosphatidylserine (dioctadecanoyl, n-C18:0) => CO2 + phosphatidylethanolamine (dioctadecanoyl, n-C18:0) in the cytosol. Phosphatidylserine decarboxylase (n-C18:0) (EC 4.1.1.65), encoded by ECUMN_4694.
- 1-octadecanoyl-sn-glycerol 3-phosphate + Octadecanoyl-ACP (n-C18:0ACP) => acyl carrier protein + 1,2-dioctadecanoyl-sn-glycerol 3-phosphate in the cytosol. 1-octadecanoyl-sn-glycerol 3-phosphate O-acyltransferase (n-C18:0) (EC 2.3.1.51), encoded by ECUMN_3501.
- 1-octadecanoyl-sn-glycerol 3-phosphate + H2O => Glycerol 3-phosphate + H+ + octadecanoate (n-C18:0) in the cytosol. Lysophospholipase L1 (2-acylglycerophosphotidate, n-C18:0) (EC 3.1.1.5), encoded by ECUMN_4351.
- Glycerol 3-phosphate + cis-octadec-11-enoyl-[acyl-carrier protein] (n-C18:1) => 1-octadec-11-enoyl-sn-glycerol 3-phosphate + acyl carrier protein in the cytosol. glycerol-3-phosphate acyltransferase (C18:1) (EC 2.3.1.15), encoded by ECUMN_4575 or (ECUMN_3542 and ECUMN_1265).
- 1-octadec-11-enoyl-sn-glycerol 3-phosphate + cis-octadec-11-enoyl-[acyl-carrier protein] (n-C18:1) => acyl carrier protein + 1,2-dioctadec-11-enoyl-sn-glycerol 3-phosphate in the cytosol. 1-octadec-7-enoyl-sn-glycerol 3-phosphate O-acyltransferase (n-C18:1) (EC 2.3.1.51), encoded by ECUMN_3501.
- CTP + H+ + 1,2-dioctadec-11-enoyl-sn-glycerol 3-phosphate => CDP-1,2-dioctadec-11-enoylglycerol + Diphosphate in the cytosol. CDP-diacylglycerol synthetase (n-C18:1) (EC 2.7.7.41), encoded by ECUMN_0172 or ECUMN_1655.
- CDP-1,2-dioctadec-11-enoylglycerol + H2O => CMP + 2 H+ + 1,2-dioctadec-11-enoyl-sn-glycerol 3-phosphate in the cytosol. CDP-Diacylglycerol pyrophostatase (n-C18:1) (EC 3.6.1.26), encoded by ECUMN_4446.
- CDP-1,2-dioctadec-11-enoylglycerol + Glycerol 3-phosphate => CMP + H+ + Phosphatidylglycerophosphate (dioctadec-11-enoyl, n-C18:1) in the cytosol. Phosphatidylglycerol synthase (n-C18:1) (EC 2.7.8.5), encoded by ECUMN_1654 or ECUMN_2204.
- H2O + Phosphatidylglycerophosphate (dioctadec-11-enoyl, n-C18:1) => Phosphatidylglycerol (dioctadec-11-enoyl, n-C18:1) + phosphate in the cytosol. phosphatidylglycerol phosphate phosphatase (n-C18:1) (EC 3.1.3.27), encoded by ECUMN_0456 or ECUMN_1580.
- CDP-1,2-dioctadec-11-enoylglycerol + L-serine => CMP + H+ + phosphatidylserine (dioctadec-11-enoyl, n-C18:1) in the cytosol. Phosphatidylserine syntase (n-C18:1) (EC 2.7.8.8), encoded by ECUMN_2911.
- H+ + phosphatidylserine (dioctadec-11-enoyl, n-C18:1) => CO2 + phosphatidylethanolamine (dioctadec-11-enoyl, n-C18:1) in the cytosol. Phosphatidylserine decarboxylase (n-C18:1) (EC 4.1.1.65), encoded by ECUMN_4694.
- 1-octadec-11-enoyl-sn-glycerol 3-phosphate + H2O => Glycerol 3-phosphate + H+ + octadecenoate (n-C18:1) in the cytosol. Lysophospholipase L1 (2-acylglycerophosphotidate, n-C18:1) (EC 3.1.1.5), encoded by ECUMN_4351.
- fa4coa,Anteiso-C15:0 CoA Anteisopentadecanoyl-CoA + Glycerol 3-phosphate + H+ => 1-anteisopentadecanoyl-sn-glycerol 3-phosphate (12-methyl-tetradecanoyl, anteiso-C15) + CoA in the cytosol. anteisopentadecanoyl-glycerol-3-phosphate O-acyltransferase (EC 2.3.1.15), encoded by ECUMN_4575 or (ECUMN_3542 and ECUMN_1265).
- 1-anteisopentadecanoyl-sn-glycerol 3-phosphate (12-methyl-tetradecanoyl, anteiso-C15) + fa4coa,Anteiso-C15:0 CoA Anteisopentadecanoyl-CoA => CoA + H+ + 1,2-dianteisopentadecanoyl-sn-glycerol 3-phosphate (12-methyl-tetradecanoyl, anteiso-C15) in the cytosol. anteisopentadecanoyl-1-acylglycerol-3-phosphate O-acyltransferase (EC 2.3.1.51), encoded by ECUMN_3501.
- CTP + H+ + 1,2-dianteisopentadecanoyl-sn-glycerol 3-phosphate (12-methyl-tetradecanoyl, anteiso-C15) => CDP-1,2-dianteisopentadecanoylglycerol (12-methyl-tetradecanoyl, anteiso-C15) + Diphosphate in the cytosol. anteisopentadecanoyl-phosphatidate cytidylyltransferase (EC 2.7.7.41), encoded by ECUMN_1655 or ECUMN_0172.
- CDP-1,2-dianteisopentadecanoylglycerol (12-methyl-tetradecanoyl, anteiso-C15) + Glycerol 3-phosphate => CMP + H+ + Phosphatidylglycerophosphate (12-methyl-tetradecanoyl, anteiso-C15) in the cytosol. anteisopentadecanoyl-CDPdiacylglycerolsn-glycerol-3-phosphate 3-phosphatidyltransferase (EC 2.7.8.5), encoded by ECUMN_2204 or ECUMN_1654.
- H2O + Phosphatidylglycerophosphate (12-methyl-tetradecanoyl, anteiso-C15) => Phosphatidylglycerol (12-methyl-tetradecanoyl, anteiso-C15) + phosphate in the cytosol. anteisopentadecanoyl-Phosphatidylglycerophosphate phosphohydrolase (EC 3.1.3.27), encoded by ECUMN_0456 or ECUMN_1580.
- CDP-1,2-dianteisopentadecanoylglycerol (12-methyl-tetradecanoyl, anteiso-C15) + L-serine => CMP + H+ + Phosphatidylserine (12-methyl-tetradecanoyl, anteiso-C15) in the cytosol. anteisopentadecanoyl-CDPdiacylglycerol-serine O-phosphatidyltransferase (EC 2.7.8.8), encoded by ECUMN_2911.
- H+ + Phosphatidylserine (12-methyl-tetradecanoyl, anteiso-C15) => CO2 + Phosphatidylethanolamine (12-methyl-tetradecanoyl, anteiso-C15) in the cytosol. anteisopentadecanoyl-phosphatidylserine decarboxylase (EC 4.1.1.65), encoded by ECUMN_4694.
- fa12coa,Anteiso-C17:0 CoA Anteisoheptadecanoyl-CoA + Glycerol 3-phosphate => 1-anteisoheptadecanoyl-sn-glycerol 3-phosphate (14-methyl-hexadecanoyl, anteiso-C17) + CoA in the cytosol. anteisoheptadecanoyl-glycerol-3-phosphate O-acyltransferase (EC 2.3.1.15), encoded by ECUMN_4575 or (ECUMN_3542 and ECUMN_1265).
- 1-anteisoheptadecanoyl-sn-glycerol 3-phosphate (14-methyl-hexadecanoyl, anteiso-C17) + fa12coa,Anteiso-C17:0 CoA Anteisoheptadecanoyl-CoA => CoA + 1,2-dianteisoheptadecanoyl-sn-glycerol 3-phosphate (14-methyl-hexadecanoyl, anteiso-C17) in the cytosol. anteisoheptadecanoyl-1-acylglycerol-3-phosphate O-acyltransferase (EC 2.3.1.51), encoded by ECUMN_3501.
- CTP + H+ + 1,2-dianteisoheptadecanoyl-sn-glycerol 3-phosphate (14-methyl-hexadecanoyl, anteiso-C17) => CDP-1,2-dianteisoheptadecanoylglycerol (14-methyl-hexadecanoyl, anteiso-C17) + Diphosphate in the cytosol. anteisoheptadecanoyl-phosphatidate cytidylyltransferase (EC 2.7.7.41), encoded by ECUMN_0172 or ECUMN_1655.
- CDP-1,2-dianteisoheptadecanoylglycerol (14-methyl-hexadecanoyl, anteiso-C17) + Glycerol 3-phosphate => CMP + H+ + Phosphatidylglycerophosphate (14-methyl-hexadecanoyl, anteiso-C17) in the cytosol. anteisoheptadecanoyl-CDPdiacylglycerolsn-glycerol-3-phosphate 3-phosphatidyltransferase (EC 2.7.8.5), encoded by ECUMN_1654 or ECUMN_2204.

Subsystem: Glycerophospholipid metabolism